One subsystem of CAG-269_sp904419495 (ParkinsonLab/Chicken_microbiome), a genome-scale metabolic model of an organism or community that the file does not name: 3 reactions and 1 gene.

reaction | equation | compartment | EC | gene rule | PMID
Deoxyguanosine:orthophosphate ribosyltransferase | Phosphate + Deoxyguanosine <-> deoxyribose-1-phosphate + Guanine | cytosol | 2.4.2.2, 2.4.2.4 | k141_184_1_981 | -
deoxyuridine:orthophosphate 2-deoxy-D-ribosyltransferase | Phosphate + Deoxyuridine <-> Uracil + deoxyribose-1-phosphate | cytosol | 2.4.2.2, 2.4.2.4 | k141_184_1_981 | -
Deoxyinosine:orthophosphate ribosyltransferase | Phosphate + Deoxyinosine <-> deoxyribose-1-phosphate + HYXN | cytosol | 2.4.2.2, 2.4.2.4 | k141_184_1_981 | -

Subsystem: adenine and adenosine salvage III